1896974.0 (lanl/friendlyNets): Lysine biosynthesis
Organism: Bacteroides sp. 43_108
11 reactions and 10 genes.
The model file names no subsystems; reactions are grouped by the subsystem or pathway that their identifiers have in BiGG, VMH, KEGG or MetaCyc, so a group may be only a fragment of its pathway.

reaction | equation | compartment | EC | gene rule | PMID
rxn01974_c0: LL-2,6-Diaminoheptanedioate 2-epimerase | LL-2,6-Diaminopimelate <=> meso-2,6-Diaminopimelate | cytosol | 5.1.1.7 | OKZ12626.1 | -
rxn02011_c0: UDP-N-acetylmuramoyl-L-alanyl-D-glutamate:(L)-meso-2,6-diaminoheptanedioate gamma-ligase (ADP-forming) | UDP-N-acetylmuramoyl-L-alanyl-D-glutamate + ATP + meso-2,6-Diaminopimelate => UDP-N-acetylmuramoyl-L-alanyl-D-gamma-glutamyl-meso-2-6-diaminopimelate + ADP + Phosphate + H+ | cytosol | 6.3.2.13 | OKZ20249.1 | -
rxn03164_c0: UDP-N-acetylmuramoyl-L-alanyl-D-glutamyl-meso-2,6-diaminoheptanedioate:D-alanyl-D-alanine ligase(ADP-forming) | ATP + Ala-Ala + UDP-N-acetylmuramoyl-L-alanyl-D-gamma-glutamyl-meso-2-6-diaminopimelate => ADP + Phosphate + H+ + UDP-N-acetylmuramoyl-L-alanyl-D-glutamyl-6-carboxy-L-lysyl-D-alanyl- D-alanine | cytosol | 6.3.2.10, 6.3.2.15 | OKZ19656.1 or OKZ27009.1 | -
rxn01991_c0: meso-2,6-diaminoheptanedioate:NADP+ oxidoreductase (deaminating) | H2O + NADP + meso-2,6-Diaminopimelate <=> L-2-Amino-6-oxopimelate + NADPH + NH3 + H+ | cytosol | 1.4.1.16 | OKZ25241.1 | -
rxn03012_c0: rxn03012 | L-2-Amino-6-oxopimelate => H2O + H+ + tetrahydrodipicolinate | cytosol | 3.5.99.- | - | -
rxn02929_c0: 2,3,4,5-Tetrahydrodipicolinate:NADP+ oxidoreductase | NADP + tetrahydrodipicolinate <=> NADPH + H+ + Dihydrodipicolinate | cytosol | 1.3.1.26 | OKZ24752.1 | -
rxn39452_c0: 2,3,4,5-tetrahydrodipicolinate:NADP+ 4-oxidoreductase | H2O + NADP + tetrahydrodipicolinate <=> NADPH + H+ + (2S,4S)-4-Hydroxy-2,3,4,5-tetrahydrodipicolinate | cytosol | - | OKZ24752.1 | -
rxn40037_c0: L-aspartate-4-semialdehyde hydro-lyase [adding pyruvate and cyclizing; (2S,4S)-4-hydroxy-2,3,4,5-tetrahydrodipicolinate-forming] | Pyruvate + L-Aspartate4-semialdehyde <=> (2S,4S)-4-Hydroxy-2,3,4,5-tetrahydrodipicolinate + H2O + H+ | cytosol | 4.3.3.7 | OKZ25466.1 | -
rxn39451_c0: 2,3,4,5-tetrahydrodipicolinate:NAD+ 4-oxidoreductase | H2O + NAD + tetrahydrodipicolinate <=> NADH + H+ + (2S,4S)-4-Hydroxy-2,3,4,5-tetrahydrodipicolinate | cytosol | 1.17.1.8 | OKZ24752.1 | -
rxn00313_c0: meso-2,6-diaminoheptanedioate carboxy-lyase (L-lysine-forming) | H+ + meso-2,6-Diaminopimelate => L-Lysine + CO2 | cytosol | 4.1.1.20 | OKZ17068.1 | -
rxn07441_c0: LL-2,6-diaminoheptanedioate:2-oxoglutarate aminotransferase | 2-Oxoglutarate + LL-2,6-Diaminopimelate => tetrahydrodipicolinate + H2O + L-Glutamate + H+ | cytosol | 2.6.1.83 | OKZ24754.1 or OKZ12627.1 | -

Genes: OKZ12626.1, OKZ20249.1, OKZ25241.1, OKZ17068.1, OKZ24754.1, OKZ12627.1, OKZ19656.1, OKZ27009.1, OKZ24752.1, OKZ25466.1